butanol and isobutanol biosynthesis (engineered) in an organism or community that the file does not name
Subsystem of Fischerella-sp-NIES-3754 (paromita98/RECONSTRUCTION-OF-GENOME-SCALE-METABOLIC-MODEL), a genome-scale metabolic model of an organism or community that the file does not name. It holds 27 reactions and 4 genes.

- H2O + O2 + Glycine → H2O2 + Glyoxalate + NH3 in the cytosol. glycine:oxygen oxidoreductase (deaminating) (EC 1.4.3.3, 1.4.3.19), encoded by NZ_AP017305_1_72521_74533.
- NAD + Ethanol ⇌ H+ + NADH + Acetaldehyde in the cytosol. Ethanol:NAD+ oxidoreductase (EC 1.1.1.1), no gene assigned.
- NAD + D-erythro-3-Methylmalate → CO2 + NADH + 2-Oxobutyrate in the cytosol. (2R,3S)-3-methylmalate:NAD+ oxidoreductase (EC 1.1.1.85), encoded by NZ_AP017305_1_3999492_4000553.
- NAD + Glycerol ⇌ H+ + NADH + D-Glyceraldehyde in the cytosol. Glycerol:NAD+ oxidoreductase (EC 1.1.1.1), no gene assigned.
- NAD + Retinol ⇌ H+ + NADH + Retinal in the cytosol. Retinol:NAD+ oxidoreductase (EC 1.1.1.1), no gene assigned.
- H+ + NADH + Propanal ⇌ NAD + Optal in the cytosol. Propane-1,3-diol:NAD+ 1-oxidoreductase (EC 1.1.1.1), no gene assigned.
- NAD + 2-phenylethanol ⇌ H+ + NADH + alpha-Tolualdehyde in the cytosol. Phenylethylalcohol:NAD+ oxidoreductase (EC 1.1.1.1), no gene assigned.
- H+ + 3MOP → CO2 + 2-Methylbutanal in the cytosol. (3S)-3-Methyl-2-oxopentanoate carboxy-lyase (EC 4.1.1.72), no gene assigned.
- NAD + Tyrosol ⇌ H+ + NADH + 4-Hydroxyphenylacetaldehyde in the cytosol. 4-Hydroxyphenylethanol:NAD+ oxidoreductase (EC 1.1.1.1), no gene assigned.
- NAD + 3-Isopropylmalate ⇌ H+ + NADH + 2-isopropyl-3-oxosuccinate in the cytosol. 3-Isopropylmalate:NAD+ oxidoreductase (EC 1.1.1.85), encoded by NZ_AP017305_1_3999492_4000553.
- NAD + 5beta-Cholestane-3alpha,7alpha,26-triol ⇌ H+ + NADH + 3alpha,7alpha-Dihydroxy-5beta-cholestan-26-al in the cytosol. rxn03282 (EC 1.1.1.1), no gene assigned.
- NAD + 3,4-Dihydroxyphenylethyleneglycol ⇌ H+ + NADH + 3,4-Dihydroxymandelaldehyde in the cytosol. 3,4-Dihydroxyphenylethyleneglycol:NAD+ oxidoreductase (EC 1.1.1.1), no gene assigned.
- NAD + Isoamyl alcohol ⇌ H+ + NADH + 3-Methylbutanal in the cytosol. 3-Methylbutanol:NAD(P) oxidoreductase (EC 1.1.1.1), no gene assigned.
- H2O + O2 + D-Alanine → Pyruvate + H2O2 + NH3 in the cytosol. D-alanine:oxygen oxidoreductase (deaminating) (EC 1.4.3.3, 1.4.3.19), encoded by NZ_AP017305_1_72521_74533.
- H+ + Pyruvate + TPP → CO2 + 2-Hydroxyethyl-ThPP in the cytosol. pyruvate:thiamin diphosphate acetaldehydetransferase (decarboxylating) (EC 2.2.1.6, 4.1.3.18), encoded by NZ_AP017305_1_107637_106045 or NZ_AP017305_1_3152831_3154573.
- H2O + O2 + Sarcosine → H2O2 + Glyoxalate + Methanamine in the cytosol. sarcosine:oxygen oxidoreductase (deaminating) (EC 1.4.3.3, 1.4.3.19), encoded by NZ_AP017305_1_72521_74533.
- H2O + O2 + N-Ethylglycine → H2O2 + Glyoxalate + Ethylamine in the cytosol. N-ethylglycine:oxygen oxidoreductase (deaminating) (EC 1.4.3.3, 1.4.3.19), encoded by NZ_AP017305_1_72521_74533.
- NAD + 1-Naphthalenemethanol ⇌ H+ + NADH + 1-Naphthaldehyde in the cytosol. 1-hydroxymethylnaphthalene:NAD+ oxidoreductase (EC 1.1.1.1), no gene assigned.
- NAD + (2-Naphthyl)methanol ⇌ H+ + NADH + 2-Naphthaldehyde in the cytosol. (2-naphthyl)methanol:NAD+ oxidoreductase (EC 1.1.1.1), no gene assigned.
- H+ + NADH + Chloral hydrate → H2O + NAD + Trichloroethanol in the cytosol. Trichloroethanol:NAD+ oxidoreductase (EC 1.1.1.1), no gene assigned.
- NAD + 3-Isopropylmalate → CO2 + NADH + 4MOP in the cytosol. 3-isopropylmalate dehydrogenase (EC 1.1.1.85), encoded by NZ_AP017305_1_3999492_4000553.
- H+ + NADH + Aldophosphamide ⇌ NAD + Alcophosphamide in the cytosol. alcophosphamide:NAD+ oxidoreductase (EC 1.1.1.1), no gene assigned.
- NAD + 2-Phenyl-1,3-propanediol monocarbamate ⇌ H+ + NADH + 3-Carbamoyl-2-phenylpropionaldehyde in the cytosol. 2-phenyl-1,3-propanediol monocarbamate:NAD+ oxidoreductase (EC 1.1.1.1), no gene assigned.
- NAD + 4-Hydroxy-5-phenyltetrahydro-1,3-oxazin-2-one ⇌ H+ + NADH + 5-Phenyl-1,3-oxazinane-2,4-dione in the cytosol. 4-hydroxy-5-phenyltetrahydro-1,3-oxazin-2-one:NAD+ oxidoreductase (EC 1.1.1.1), no gene assigned.
- NAD + trans-3-Chloro-2-propene-1-ol ⇌ H+ + NADH + 3-Chloroallyl aldehyde in the cytosol. trans-3-Chloro-2-propene-1-ol:NAD+ oxidoreductase (EC 1.1.1.1), no gene assigned.
- NAD + cis-3-Chloro-2-propene-1-ol ⇌ H+ + NADH + cis-3-Chloroallyl aldehyde in the cytosol. cis-3-Chloro-2-propene-1-ol:NAD+ oxidoreductase (EC 1.1.1.1), no gene assigned.
- O2 + Glycine → H+ + H2O2 + Iminoglycine in the cytosol. glycine oxidase (EC 1.4.3.3, 1.4.3.19), encoded by NZ_AP017305_1_72521_74533.

Genes: NZ_AP017305_1_107637_106045, NZ_AP017305_1_3152831_3154573, NZ_AP017305_1_72521_74533, NZ_AP017305_1_3999492_4000553